reduced_model_S8 (LewisLabUCSD/iCHO3K): FOLATE METABOLISM
Organism: an organism or community that the file does not name
48 reactions and 12 genes.

- 2 H+ + 5-formiminotetrahydrofolate <-> ammonium + 5,10-methenyltetrahydrofolate in the cytosol. Formiminotetrahydrofolate Cyclodeaminase (Ec 4.3.1.4), encoded by Ftcd.
- h2o + 5,10-methenyltetrahydrofolate <-> H+ + 10-formyltetrahydrofolate in the cytosol. methenyltetrahydrofolate cyclohydrolase (EC 1.5.1.15, 3.5.4.9), encoded by Mthfd1.
- 4 atp c10h12n5o13p3 + 4 l-glutamate(1-) + 10-formyltetrahydrofolate -> 4 H+ + 4 phosphate + 4 adp c10h12n5o10p2 + 10-formyltetrahydrofolate-[glu](5) in the cytosol. folylpolyglutamate synthetase (10fthf), encoded by Fpgs.
- atp c10h12n5o13p3 + l-glutamate(1-) + 10-formyltetrahydrofolate-[glu](5) -> H+ + phosphate + adp c10h12n5o10p2 + 10-formyltetrahydrofolate-[glu](6) in the cytosol. folylpolyglutamate synthetase (10fthf), encoded by Fpgs.
- atp c10h12n5o13p3 + l-glutamate(1-) + 10-formyltetrahydrofolate-[glu](6) -> H+ + phosphate + adp c10h12n5o10p2 + 10-formyltetrahydrofolate-[glu](7) in the cytosol. folylpolyglutamate synthetase (10fthf), encoded by Fpgs.
- NADP+ + 5,10-methylenetetrahydrofolate <-> NADPH + 5,10-methenyltetrahydrofolate in the cytosol. methylenetetrahydrofolate dehydrogenase (NADP) (EC 1.5.1.5), encoded by Mthfd1.
- NAD+ + 5,10-methylenetetrahydrofolate <-> NADH + 5,10-methenyltetrahydrofolate in the cytosol. methylenetetrahydrofolate dehydrogenase (NAD) (EC 1.5.1.15), encoded by Mthfd2 or Mthfd1l or LOC100760811.
- atp c10h12n5o13p3 + 5-formyltetrahydrofolate -> phosphate + adp c10h12n5o10p2 + 5,10-methenyltetrahydrofolate in the cytosol. 5-formethyltetrahydrofolate cyclo-ligase (EC 6.3.3.2), encoded by Mthfs.
- h2o + 10-formyltetrahydrofolate-[glu](7) -> l-glutamate(1-) + 10-formyltetrahydrofolate-[glu](6) in the extracellular space. Gamma-glutamyl hydrolase (10FTHF7GLU), extracellular, encoded by Ggh.
- h2o + 10-formyltetrahydrofolate-[glu](6) -> l-glutamate(1-) + 10-formyltetrahydrofolate-[glu](5) in the extracellular space. Gamma-glutamyl hydrolase (10FTHF6GLU), extracellular, encoded by Ggh.
- 4 h2o + 10-formyltetrahydrofolate-[glu](5) -> 4 l-glutamate(1-) + 10-formyltetrahydrofolate in the extracellular space. Gamma-glutamyl hydrolase (10FTHF5GLU), extracellular, encoded by Ggh.
- h2o + 10-formyltetrahydrofolate-[glu](7) -> l-glutamate(1-) + 10-formyltetrahydrofolate-[glu](6) in the lysosome. Gamma-glutamyl hydrolase (10FTHF7GLU), lysosomal, encoded by Ggh.
- h2o + 10-formyltetrahydrofolate-[glu](6) -> l-glutamate(1-) + 10-formyltetrahydrofolate-[glu](5) in the lysosome. Gamma-glutamyl hydrolase (10FTHF6GLU), lysosomal, encoded by Ggh.
- 4 h2o + 10-formyltetrahydrofolate-[glu](5) -> 4 l-glutamate(1-) + 10-formyltetrahydrofolate in the lysosome. Gamma-glutamyl hydrolase (10FTHF5GLU), lysosomal, encoded by Ggh.
- h2o + heptaglutamyl folate (dhf) -> l-glutamate(1-) + haxglutamyl folate (dhf) in the extracellular space. Gamma-glutamyl hydrolase (7DHF), extracellular, encoded by Ggh.
- h2o + haxglutamyl folate (dhf) -> l-glutamate(1-) + pentaglutamyl folate (dhf) in the extracellular space. Gamma-glutamyl hydrolase (6DHF), extracellular, encoded by Ggh.
- 4 h2o + pentaglutamyl folate (dhf) -> 4 l-glutamate(1-) + 7,8-dihydrofolate in the extracellular space. Gamma-glutamyl hydrolase (5DHF), extracellular, encoded by Ggh.
- h2o + heptaglutamyl folate (dhf) -> l-glutamate(1-) + haxglutamyl folate (dhf) in the lysosome. Gamma-glutamyl hydrolase (7DHF), lysosomal, encoded by Ggh.
- h2o + haxglutamyl folate (dhf) -> l-glutamate(1-) + pentaglutamyl folate (dhf) in the lysosome. Gamma-glutamyl hydrolase (6DHF), lysosomal, encoded by Ggh.
- 4 h2o + pentaglutamyl folate (dhf) -> 4 l-glutamate(1-) + 7,8-dihydrofolate in the lysosome. Gamma-glutamyl hydrolase (5DHF), lysosomal, encoded by Ggh.
- h2o + heptaglutamyl folate (thf) -> l-glutamate(1-) + hexaglutamyl folate (thf) in the extracellular space. Gamma-glutamyl hydrolase (7THF), extracellular, encoded by Ggh.
- h2o + hexaglutamyl folate (thf) -> l-glutamate(1-) + pentaglutamyl folate (thf) in the extracellular space. Gamma-glutamyl hydrolase (6THF), extracellular, encoded by Ggh.
- 4 h2o + pentaglutamyl folate (thf) -> 4 l-glutamate(1-) + 5,6,7,8-tetrahydrofolate in the extracellular space. Gamma-glutamyl hydrolase (5THF), extracellular, encoded by Ggh.
- h2o + heptaglutamyl folate (thf) -> l-glutamate(1-) + hexaglutamyl folate (thf) in the lysosome. Gamma-glutamyl hydrolase (7THF), lysosomal, encoded by Ggh.
- h2o + hexaglutamyl folate (thf) -> l-glutamate(1-) + pentaglutamyl folate (thf) in the lysosome. Gamma-glutamyl hydrolase (6THF), lysosomal, encoded by Ggh.
- 4 h2o + pentaglutamyl folate (thf) -> 4 l-glutamate(1-) + 5,6,7,8-tetrahydrofolate in the lysosome. Gamma-glutamyl hydrolase (5THF), lysosomal, encoded by Ggh.
- NAD+ + 5,10-methylenetetrahydrofolate <-> NADH + 5,10-methenyltetrahydrofolate in the mitochondrion. methylenetetrahydrofolate dehydrogenase (NAD), mitochondrial (EC 1.5.1.15), encoded by Mthfd2 or LOC100760811.
- h2o + 5,10-methenyltetrahydrofolate <-> H+ + 10-formyltetrahydrofolate in the mitochondrion. methenyltetrahydrifikate cyclohydrolase, mitochondrial (EC 1.5.1.15, 3.5.4.9), encoded by Mthfd2 or Mthfd1l or LOC100760811.
- h2o + NADP+ + 10-formyltetrahydrofolate -> H+ + co2 + NADPH + 5,6,7,8-tetrahydrofolate in the mitochondrion. formyltetrahydrofolate dehydrogenase, mitochondrial, encoded by Aldh1l2.
- H+ + NADPH + 7,8-dihydrofolate <-> NADP+ + 5,6,7,8-tetrahydrofolate in the mitochondrion. dihydrofolate reductase, mitochondrial, encoded by Dhfr.
- H+ + NADH + 7,8-dihydrofolate <-> NAD+ + 5,6,7,8-tetrahydrofolate in the mitochondrion. dihydrofolate reductase, NAD, encoded by Dhfr.
- atp c10h12n5o13p3 + 5,6,7,8-tetrahydrofolate + formate -> adp c10h12n5o10p2 + phosphate + 10-formyltetrahydrofolate in the mitochondrion. formate-tetrahydrofolate ligase, mitochondrial, encoded by Mthfd1l.
- NADP+ + 5,10-methylenetetrahydrofolate <-> NADPH + 5,10-methenyltetrahydrofolate in the mitochondrion. methylenetetrahydrofolate dehydrogenase (NADP), mitochondrial (EC 1.5.1.5), encoded by Mthfd2 or Mthfd1l or LOC100760811.
- h2o + 5,10-methenyltetrahydrofolate -> H+ + 5-formyltetrahydrofolate in the mitochondrion. S-Aminomethyldihydrolipoylprotein:(6S)-tetrahydrofolate aminomethyltransferase (ammonia-forming) One carbon pool by folate EC:2.1.2.10, encoded by Amt.
- atp c10h12n5o13p3 + 5-formyltetrahydrofolate -> adp c10h12n5o10p2 + phosphate + 5,10-methenyltetrahydrofolate in the mitochondrion. 5-Formyltetrahydrofolate cyclo-ligase (ADP-forming) One carbon pool by folate EC:6.3.3.2, encoded by Mthfs.
- 2 H+ + NADPH + 5,10-methylenetetrahydrofolate -> NADP+ + 5-methyltetrahydrofolate in the cytosol. 5,10-methylenetetrahydrofolatereductase (NADPH) (EC 1.5.1.20), encoded by Mthfr.
- NADPH + folate -> NADP+ + 7,8-dihydrofolate in the mitochondrion. Dihydrofolate:NADP+ oxidoreductase One carbon pool by folate / Folate biosynthesis EC:1.5.1.3, encoded by Dhfr.
- H+ + NADPH + 7,8-dihydrofolate <-> NADP+ + 5,6,7,8-tetrahydrofolate in the cytosol. dihydrofolate reductase (EC 1.5.1.3), encoded by Dhfr.
- 4 atp c10h12n5o13p3 + 4 l-glutamate(1-) + 5,6,7,8-tetrahydrofolate -> 4 H+ + 4 phosphate + 4 adp c10h12n5o10p2 + pentaglutamyl folate (thf) in the cytosol. folylpolyglutamate synthetase, encoded by Fpgs.
- atp c10h12n5o13p3 + l-glutamate(1-) + pentaglutamyl folate (thf) -> H+ + phosphate + adp c10h12n5o10p2 + hexaglutamyl folate (thf) in the cytosol. folylpolyglutamate synthetase, encoded by Fpgs.
- atp c10h12n5o13p3 + l-glutamate(1-) + hexaglutamyl folate (thf) -> H+ + phosphate + adp c10h12n5o10p2 + heptaglutamyl folate (thf) in the cytosol. folylpolyglutamate synthetase, encoded by Fpgs.
- atp c10h12n5o13p3 + formate + 5,6,7,8-tetrahydrofolate -> phosphate + adp c10h12n5o10p2 + 10-formyltetrahydrofolate in the cytosol. Formate-tetrahydrofolate ligase, encoded by Mthfd1.
- H+ + NADH + 7,8-dihydrofolate -> NAD+ + 5,6,7,8-tetrahydrofolate in the cytosol. 5,6,7,8-Tetrahydrofolate:NAD+ oxidoreductase One carbon pool by folate EC:1.5.1.3, encoded by Dhfr.
- NADPH + folate -> NADP+ + 7,8-dihydrofolate in the cytosol. folate reductase (EC 1.5.1.3), encoded by Dhfr.
- 4 atp c10h12n5o13p3 + 4 l-glutamate(1-) + 7,8-dihydrofolate -> 4 H+ + 4 phosphate + 4 adp c10h12n5o10p2 + pentaglutamyl folate (dhf) in the cytosol. folylpolyglutamate synthetase (DHF), encoded by Fpgs.
- atp c10h12n5o13p3 + l-glutamate(1-) + pentaglutamyl folate (dhf) -> H+ + phosphate + adp c10h12n5o10p2 + haxglutamyl folate (dhf) in the cytosol. folylpolyglutamate synthetase (DHF), encoded by Fpgs.
- atp c10h12n5o13p3 + l-glutamate(1-) + haxglutamyl folate (dhf) -> H+ + phosphate + adp c10h12n5o10p2 + heptaglutamyl folate (dhf) in the cytosol. folylpolyglutamate synthetase (DHF), encoded by Fpgs.
- NAD+ + 7,8-dihydrofolate <-> NADH + folate in the cytosol. Dihydrofolate:NAD+ oxidoreductase Folate biosynthesis EC:1.5.1.3, encoded by Dhfr.